1659.4 (emmamglass/PATHGENN): Arginine and proline metabolism
Organism: Actinomyces israelii
23 reactions and 23 genes.
The model file names no subsystems; reactions are grouped by the subsystem or pathway that their identifiers have in BiGG, VMH, KEGG or MetaCyc, so a group may be only a fragment of its pathway.
The model names genes by KEGG entries, such as air:NCTC12972_02117. These are probably homologs, not this organism's own genes.

1. ARGININE-DEIMINASE-RXN (rxn33448_c), EC 3.5.3.6
   H2O + L-Arginine -> NH3 + Citrulline  (cytosol)
   Genes: air:NCTC12972_02117

2. 4-Guanidinobutanamide amidohydrolase (rxn38142_c), EC 3.5.1.4
   4-Guanidinobutanamide + H2O -> 4-Guanidinobutanoate + NH3  (cytosol)
   Genes: lagg:B0E33_10030 or vei:Veis_0353

3. L-Arginine:4-Aminobutanoate Amidinotransferase (rxn01461_c), EC 2.1.4.1
   GABA + L-Arginine <-> 4-Guanidinobutanoate + Ornithine  (cytosol)
   Genes: air:NCTC12972_02114 or air:NCTC12972_02110

4. 2-N-acetyl-L-ornithine:L-glutamate N-acetyltransferase (rxn38121_c), EC 2.3.1.35
   N-Acetylornithine + L-Glutamate <-> Ornithine + N-Acetyl-L-glutamate  (cytosol)
   Genes: air:NCTC12972_00649

5. Ornithine Decarboxylase (rxn31977_c), EC 4.1.1.17
   Ornithine + H+ -> CO2 + Putrescine  (cytosol)
   Genes: nsh:GXM_10276

6. L-Ornithine Ammonia-Lyase (Cyclizing; L-Proline-Forming) (rxn00471_c), EC 4.3.1.12
   Ornithine -> L-Proline + NH3  (cytosol)
   Genes: car:cauri_1343

7. 1-pyrroline-5-carboxylate reductase (rxn38909_c), EC 1.5.1.2
   NADP + L-Proline <-> NADPH + 2 H+ + 1-Pyrroline-5-carboxylate  (cytosol)
   Genes: air:NCTC12972_01204

8. 1-pyrroline-5-carboxylate reductase (rxn38910_c), EC 1.5.1.2
   NAD + L-Proline <-> NADH + 2 H+ + 1-Pyrroline-5-carboxylate  (cytosol)
   Genes: air:NCTC12972_01204

9. Carbamoyl-phosphate:L-ornithine carbamoyltransferase (rxn28051_c), EC 2.1.3.3
   Ornithine + Carbamoylphosphate -> Phosphate + H+ + Citrulline  (cytosol)
   Genes: air:NCTC12972_02116

10. ACETYLGLUTKIN-RXN (rxn30332_c), EC 2.7.2.8
   N-Acetyl-L-glutamate + ATP <-> ADP + n-acetylglutamyl-phosphate  (cytosol)
   Genes: air:NCTC12972_00650

11. N-Acetyl-G-Glutamyl-Phosphate Reductase, Irreversible, Mitochondrial (rxn30339_c), EC 1.2.1.38
   NADPH + H+ + n-acetylglutamyl-phosphate <-> NADP + Phosphate + 2-Acetamido-5-oxopentanoate  (cytosol)
   Genes: air:NCTC12972_00648

12. 2-N-acetyl-L-ornithine:2-oxoglutarate 5-aminotransferase (rxn30089_c), EC 2.6.1.11
   2-Oxoglutarate + N-Acetylornithine <-> 2-Acetamido-5-oxopentanoate + L-Glutamate  (cytosol)
   Genes: air:NCTC12972_00651

13. L-erythro-4-Hydroxyglutamate:2-oxoglutarate aminotransferase (rxn32253_c), EC 2.6.1.1, 2.6.1.23
   (2S,4R)-2-amino-4-hydroxypentanedioate + 2-Oxoglutarate <-> (2R)-2-hydroxy-4-oxopentanedioate + L-Glutamate  (cytosol)
   Genes: tim:GMBLW1_41210 or air:NCTC12972_01503

14. Amino-Acid N-Acetyltransferase (rxn33610_c), EC 2.3.1.1
   Acetyl-CoA + L-Glutamate -> CoA + H+ + N-Acetyl-L-glutamate  (cytosol)
   Genes: air:NCTC12972_00649 or teh:GKE56_10025

15. ATP-L-glutamate 5-phosphotransferase (rxn38123_c), EC 2.7.2.11
   ATP + L-Glutamate <-> ADP + L-Glutamyl 5-phosphate  (cytosol)
   Genes: air:NCTC12972_01089

16. Glutamate-5-Semialdehyde Dehydrogenase, Glyoxysome (rxn34567_c), EC 1.2.1.41
   L-Glutamyl 5-phosphate + NADPH + H+ -> L-Glutamate5-semialdehyde + NADP + Phosphate  (cytosol)
   Genes: air:NCTC12972_01087

17. L-Glutamate 5-semialdehyde:NAD+ oxidoreductase (rxn33820_c), EC 1.2.1.88, 1.5.1.12
   H2O + NAD + L-Glutamate5-semialdehyde <-> NADH + L-Glutamate + 2 H+  (cytosol)
   Genes: air:NCTC12972_01014 or air:NCTC12972_00300

18. L-erythro-4-Hydroxyglutamate:NAD+ oxidoreductase (rxn03424_c), EC 1.5.1.12, 1.5.99.8
   4-Hydroxy-L-glutamate + NADH + 2 H+ <-> L-4-Hydroxyglutamatesemialdehyde + H2O + NAD  (cytosol)
   Genes: air:NCTC12972_01014 or air:NCTC12972_00300

19. rxn05124 (rxn05124_c), EC 1.4.3.-, 1.4.3.M3
   gamma-L-Glutamylputrescine + H2O + O2 -> gamma-glutamyl-gamma-butyraldehyde + NH3 + H2O2  (cytosol)
   Genes: bac:BamMC406_5161

20. Creatinine amidohydrolase (rxn01374_c), EC 3.5.2.10
   Creatinine + H2O <-> Creatine  (cytosol)
   Genes: air:NCTC12972_02112

21. HPROa (rxn30397_c), EC 1.5.1.2
   trans-4-Hydroxy-L-proline + NAD <-> 3-Hydroxy-L-1-pyrroline-5-carboxylate + NADH + 2 H+  (cytosol)
   Genes: air:NCTC12972_01204

22. L-hydroxyproline dehydrogenase (NADP) (rxn30398_c), EC 1.5.1.2
   NADP + trans-4-Hydroxy-L-proline <-> NADPH + 2 H+ + 3-Hydroxy-L-1-pyrroline-5-carboxylate  (cytosol)
   Genes: air:NCTC12972_01204

23. Urea-1-carboxylate amidohydrolase (rxn00002_c), EC 3.5.1.54
   Allophanate + H2O + 3 H+ -> 2 CO2 + 2 NH3  (cytosol)
   Genes: ndp:E2C04_14660

Genes: air:NCTC12972_02117, air:NCTC12972_00650, lagg:B0E33_10030, vei:Veis_0353, tim:GMBLW1_41210, air:NCTC12972_01503, air:NCTC12972_01087, air:NCTC12972_00649, teh:GKE56_10025, air:NCTC12972_00651, nsh:GXM_10276, air:NCTC12972_01089, air:NCTC12972_01014, air:NCTC12972_00300, air:NCTC12972_02114, air:NCTC12972_02110, air:NCTC12972_00648, car:cauri_1343, bac:BamMC406_5161, air:NCTC12972_02116, air:NCTC12972_02112, air:NCTC12972_01204, ndp:E2C04_14660